One subsystem of EMBL GEMs Staphylococcus pseudintermedius HKU10 03, a genome-scale metabolic model of Staphylococcus pseudintermedius HKU10 03: 4 reactions and 5 genes.
The model file names no subsystems; reactions are grouped by the subsystem or pathway that their identifiers have in BiGG, VMH, KEGG or MetaCyc, so a group may be only a fragment of its pathway.

- N-Acetyl-D-mannosamine + H2O + Phosphoenolpyruvate -> N-Acetylneuraminate + Phosphate in the cytosol. N-Acetylneuraminate pyruvate-lyase (EC 2.5.1.56), no gene assigned.
- H2O + Two linked disacharide pentapeptide and tripeptide murein units (uncrosslinked, middle of chain) -> D-Alanine + Two linked disacharide tetrapeptide and tripeptide murein units (uncrosslinked, middle of chain) in the periplasm. Murein D,D-carboxypeptidase (murein5p3p) (periplasm) (EC 3.4.16.4), encoded by WP_015728702.1.
- 2 Undecaprenyl-diphospho-N-acetylmuramoyl-(N-acetylglucosamine)-L-ala-D-glu-meso-2,6-diaminopimeloyl-D-ala-D-ala [cytosol] -> 2 H+ [cytosol] + 2 Undecaprenyl diphosphate [cytosol] + Two linked disacharide pentapeptide murein units (uncrosslinked, middle of chain) [periplasm]. Murein polymerizing transglycosylase, encoded by WP_014613494.1 or WP_015729323.1 or WP_041614815.1.
- Two linked disacharide pentapeptide murein units (uncrosslinked, middle of chain) -> D-Alanyl-D-alanine + Two disacharide linked murein units, pentapeptide corsslinked tripeptide (A2pm->A2pm) (middle of chain) in the periplasm. Murein crosslinking transpeptidase 1B:(A2pm->A2pm) (periplasm), encoded by WP_014613494.1 or WP_015729237.1.

Subsystem: Murein Biosynthesis